Purine metabolism in Lactobacillus iners
Subsystem of Lactobacillus iners LEAF 3008A-a (Tjmoutinho/Lactobacillus), a genome-scale metabolic model of Lactobacillus iners. It holds 33 reactions and 26 genes.
The model file names no subsystems; reactions are grouped by the subsystem or pathway that their identifiers have in BiGG, VMH, KEGG or MetaCyc, so a group may be only a fragment of its pathway.

reaction | equation | compartment | EC | gene rule | PMID
rxn00242_c: guanosine-3',5'-bis(diphosphate) 3'-diphosphohydrolase | H2O + Guanosine 3',5'-bis(diphosphate) => PPi + GDP | cytosol | 3.1.7.2 | 879304_._3_._peg_._1097 or 879304_._3_._peg_._1098 | -
rxn00097_c: ATP:AMP phosphotransferase | ATP + AMP + H+ <=> 2 ADP | cytosol | 2.7.4.3 | 879304_._3_._peg_._476 | -
rxn05234_c: 2'-Deoxyguanosine 5'-triphosphate:oxydized-thioredoxin 2'-oxidoreductase | GTP + trdrd => H2O + dGTP + trdox | cytosol | 1.17.4.2 | 879304_._3_._peg_._522 | -
rxn01444_c: ATP:deoxyguanosine 5'-phosphotransferase | ATP + Deoxyguanosine <=> ADP + H+ + dGMP | cytosol | 2.7.1.113 | ((879304_._3_._peg_._641 or 879304_._3_._peg_._642) and (879304_._3_._peg_._641 or 879304_._3_._peg_._642)) or (879304_._3_._peg_._641 or 879304_._3_._peg_._642) | -
rxn01509_c: ATP:(d)GMP phosphotransferase | ATP + H+ + dGMP <=> ADP + dGDP | cytosol | 2.7.4.12, 2.7.4.8 | 879304_._3_._peg_._933 or 879304_._3_._peg_._933 | -
rxn00927_c: Adenosine ribohydrolase | H2O + Adenosine <=> D-Ribose + Adenine | cytosol | 3.2.2.1, 3.2.2.7, 3.2.2.8 | 879304_._3_._peg_._736 or 879304_._3_._peg_._170 | -
rxn01545_c: Xanthosine ribohydrolase | H2O + Xanthosine <=> D-Ribose + XAN | cytosol | 3.2.2.1, 3.2.2.8 | 879304_._3_._peg_._736 | -
rxn01299_c: Inosine ribohydrolase | H2O + Inosine <=> D-Ribose + HYXN | cytosol | 3.2.2.1, 3.2.2.2, 3.2.2.8 | 879304_._3_._peg_._736 | -
rxn01226_c: Guanosine ribohydrolase | H2O + Guanosine <=> D-Ribose + Guanine | cytosol | 3.2.2.1, 3.2.2.8 | 879304_._3_._peg_._736 | -
rxn00915_c: GMP:diphosphate 5-phospho-alpha-D-ribosyltransferase | PRPP + Guanine => PPi + H+ + GMP | cytosol | 2.4.2.22, 2.4.2.7, 2.4.2.8 | 879304_._3_._peg_._1019 | -
rxn00837_c: inosine-5'-phosphate:NADP+ oxidoreductase (aminating) | NADPH + 2 H+ + GMP => NADP + NH3 + IMP | cytosol | 1.6.6.8, 1.7.1.7 | 879304_._3_._peg_._95 | -
rxn00838_c: IMP:L-aspartate ligase (GDP-forming) | GTP + L-Aspartate + IMP => Phosphate + GDP + 2 H+ + Adenylosuccinate | cytosol | 6.3.4.4 | 879304_._3_._peg_._94 | -
rxn00800_c: N6-(1,2-dicarboxyethyl)AMP AMP-lyase (fumarate-forming) | Adenylosuccinate <=> AMP + Fumarate | cytosol | 4.3.2.2 | 879304_._3_._peg_._93 or 879304_._3_._peg_._93 | -
rxn03136_c: 1-(5'-Phosphoribosyl)-5-amino-4-(N-succinocarboxamide)-imidazole AMP-lyase | SAICAR <=> H+ + Fumarate + AICAR | cytosol | 4.3.2.2 | 879304_._3_._peg_._93 or 879304_._3_._peg_._93 | -
rxn00834_c: IMP:NAD+ oxidoreductase | H2O + NAD + IMP <=> NADH + H+ + XMP | cytosol | 1.1.1.205 | 879304_._3_._peg_._113 | -
rxn00239_c: ATP:GMP phosphotransferase | ATP + H+ + GMP <=> ADP + GDP | cytosol | 2.7.4.8 | 879304_._3_._peg_._933 or 879304_._3_._peg_._933 | -
rxn01225_c: Guanine aminohydrolase | H2O + H+ + Guanine => NH3 + XAN | cytosol | 3.5.4.3 | 879304_._3_._peg_._597 | -
rxn01544_c: XMP:pyrophosphate phosphoribosyltransferase | PRPP + XAN => PPi + H+ + XMP | cytosol | 2.4.2.22, 2.4.2.8 | 879304_._3_._peg_._1019 or 879304_._3_._peg_._878 | -
rxn01543_c: rxn01543 | H2O + XAN <=> H+ + 5-Ureido-4-imidazole carboxylate | cytosol | 3.5.2.- | 879304_._3_._peg_._711 | -
rxn00836_c: IMP:diphosphate phospho-D-ribosyltransferase | PRPP + HYXN => PPi + H+ + IMP | cytosol | 2.4.2.8 | 879304_._3_._peg_._1019 | -
rxn00139_c: AMP:diphosphate phospho-D-ribosyltransferase | PRPP + Adenine => PPi + AMP + H+ | cytosol | 2.4.2.7, 2.4.2.8 | 879304_._3_._peg_._770 | -
rxn00775_c: ADPribose ribophosphohydrolase | H2O + ADPribose => AMP + 2 H+ + ribose-5-phosphate | cytosol | 3.6.1.-, 3.6.1.13, 3.6.1.21 | 879304_._3_._peg_._1209 | -
rxn01508_c: ATP:deoxyadenosine 5'-phosphotransferase | ATP + Deoxyadenosine <=> ADP + H+ + dAMP | cytosol | 2.7.1.76 | (879304_._3_._peg_._641 or 879304_._3_._peg_._642) and (879304_._3_._peg_._641 or 879304_._3_._peg_._642) | -
rxn01127_c: ATP:dAMP phosphotransferase | ATP + H+ + dAMP <=> ADP + dADP | cytosol | 2.7.4.11, 2.7.4.3 | 879304_._3_._peg_._476 | -
rxn05231_c: 2'-Deoxyadenosine 5'-diphosphate:oxidized-thioredoxin 2'-oxidoreductase | ADP + trdrd => H2O + dADP + trdox | cytosol | 1.17.4.1 | 879304_._3_._peg_._607 and 879304_._3_._peg_._608 and 879304_._3_._peg_._609 | -
rxn00303_c: ATP:GTP 3'-diphosphotransferase | ATP + GTP <=> AMP + 2 H+ + Guanosine 5'-triphosphate,3'-diphosphate | cytosol | 2.7.6.5 | (879304_._3_._peg_._1097 or 879304_._3_._peg_._1098) or 879304_._3_._peg_._21 | -
rxn00065_c: ATP diphosphate-lyase (cyclizing; 3',5'-cyclic-AMP-forming) | ATP => PPi + H+ + cAMP | cytosol | 4.6.1.1 | 879304_._3_._peg_._22 or 879304_._3_._peg_._22 | -
rxn00134_c: ATP:adenosine 5'-phosphotransferase | ATP + Adenosine <=> ADP + AMP + H+ | cytosol | 2.7.1.20, 2.7.1.74 | 879304_._3_._peg_._1037 | -
rxn05233_c: 2'-Deoxyguanosine 5'-diphosphate:oxidized-thioredoxin 2'-oxidoreductase | GDP + trdrd => H2O + dGDP + trdox | cytosol | 1.17.4.1 | 879304_._3_._peg_._607 and 879304_._3_._peg_._608 and 879304_._3_._peg_._609 | -
rxn04453_c: 5-Hydroxyisourate amidohydrolase | H2O + 5-Hydroxyisourate => H+ + 5-Hydroxy-2-oxo-4-ureido-2,5-dihydro-1H-imidazole-5-carboxylate | cytosol | 3.5.2.17 | 879304_._3_._peg_._81 | -
rxn04457_c: rxn04457 | 5-Hydroxy-2-oxo-4-ureido-2,5-dihydro-1H-imidazole-5-carboxylate => CO2 + (R)-Allantoin | cytosol | - | - | -
rxn05232_c: 2'-Deoxyadenosine 5'-triphosphate:oxydized-thioredoxin 2'-oxidoreductase | ATP + trdrd => H2O + dATP + trdox | cytosol | 1.17.4.2 | 879304_._3_._peg_._522 | -
rxn02827_c: rxn02827 | Formiminoglycine <=> H2O + H+ + Imidazolone | cytosol | 3.5.2.- | 879304_._3_._peg_._711 | -